1358410.3 (emmamglass/PATHGENN): Lysine biosynthesis
Organism: Campylobacter coli 15-537360
11 reactions and 12 genes.
The model file names no subsystems; reactions are grouped by the subsystem or pathway that their identifiers have in BiGG, VMH, KEGG or MetaCyc, so a group may be only a fragment of its pathway.
Gene identifiers with a prefix, such as ccq:N149_0984, appear to be sequence matches in KEGG and can belong to other species.

1. N-Succinyl-LL-2,6-diaminoheptanedioate amidohydrolase, EC 3.5.1.18
   N-Succinyl-L-2,6-diaminopimelate + H2O <-> Succinate + LL-2,6-Diaminopimelate  (cytosol)
   Genes: ccq:N149_0984

2. DAPE, EC 5.1.1.7
   LL-2,6-Diaminopimelate <-> meso-2,6-Diaminopimelate  (cytosol)
   Genes: ccq:N149_1474

3. DAP-decarboxylase, EC 4.1.1.20
   H+ + meso-2,6-Diaminopimelate -> CO2 + L-Lysine  (cytosol)
   Genes: ccc:G157_07080

4. N6-(L-1,3-Dicarboxypropyl)-L-Lysine:Nad+ Oxidoreductase (L-Lysine-Forming), EC 1.5.1.7
   Saccharopine + H2O + NAD <-> L-Lysine + NADH + 2-Oxoglutarate + H+  (cytosol)
   Genes: ccq:N149_1538

5. N-Succinyl-L-2,6-Diaminoheptanedioate:2-Oxoglutarate Amino-Transferase, EC 2.6.1.17
   2-Oxoglutarate + N-Succinyl-L-2,6-diaminopimelate <-> N-Succinyl-L-2-amino-6-oxopimelate + L-Glutamate  (cytosol)
   Genes: ccoo:ATE51_03894

6. Succinyl-Coa:2,3,4,5-Tetrahydropyridine-2,6-Dicarboxylate N-Succinyltransferase, EC 2.3.1.117
   H2O + Succinyl-CoA + tetrahydrodipicolinate <-> N-Succinyl-L-2-amino-6-oxopimelate + CoA  (cytosol)
   Genes: ccof:VC76_00830

7. Ll-Dap Aminotransferase, EC 2.6.1.83
   2-Oxoglutarate + LL-2,6-Diaminopimelate -> H2O + L-Glutamate + H+ + tetrahydrodipicolinate  (cytosol)
   Genes: tfr:BR63_18295

8. (S)-2,3,4,5-tetrahydropyridine-2,6-dicarboxylate:NAD(P)+ oxidoreductase, EC 1.3.1.26
   tetrahydrodipicolinate + NAD <-> Dihydrodipicolinate + NADH + H+  (cytosol)
   Genes: ccc:G157_07650

9. (S)-2,3,4,5-tetrahydropyridine-2,6-dicarboxylate:NAD(P)+ oxidoreductase, EC 1.3.1.26
   NADP + tetrahydrodipicolinate <-> NADPH + H+ + Dihydrodipicolinate  (cytosol)
   Genes: ccc:G157_07650

10. Udp-N-Acetylmuramoyl-L-Alanyl-D-Glutamate:(L)-Meso-2,6-Diaminoheptanedioate Gamma-Ligase (Adp-Forming), EC 6.3.2.13
   ATP + meso-2,6-Diaminopimelate + UDP-N-acetylmuramoyl-L-alanyl-D-glutamate -> UDP-N-acetylmuramoyl-L-alanyl-D-gamma-glutamyl-meso-2-6-diaminopimelate + ADP + Phosphate + H+  (cytosol)
   Genes: ccq:N149_0112

11. UDP-N-acetylmuramoyl-L-alanyl-D-glutamyl-meso-2,6-diaminopimeloyl-D-alanyl-D-alanine synthetase, EC 6.3.2.10, 6.3.2.15
   UDP-N-acetylmuramoyl-L-alanyl-D-gamma-glutamyl-meso-2-6-diaminopimelate + ATP + Ala-Ala <-> UDP-N-acetylmuramoyl-L-alanyl-D-glutamyl-6-carboxy-L-lysyl-D-alanyl- D-alanine + ADP + Phosphate + H+  (cytosol)
   Genes: kim:G3T16_04170 or ccq:N149_0737 or hmo:HM1_1592

Genes: kim:G3T16_04170, ccq:N149_0737, hmo:HM1_1592, ccq:N149_1474, ccc:G157_07650, ccq:N149_0984, ccq:N149_1538, ccoo:ATE51_03894, ccof:VC76_00830, ccc:G157_07080, tfr:BR63_18295, ccq:N149_0112